Cardiolipin Biosynthesis CL(i-13:0/i-12:0/i-20:0/a-25:0) (SMP0057140, PW058061)

Organism: Homo sapiens
Category: Disease

Summary:
Cardiolipin (CL) is an important component of the inner mitochondrial membrane where it constitutes about 20% of the total lipid composition. It is essential for the optimal function of numerous enzymes that are involved in mitochondrial energy metabolism. (Wikipedia) Cardiolipin biosynthesis occurs mainly in the mitochondria, but there also exists an alternative synthesis route for CDP-diacylglycerol that takes place in the endoplasmic reticulum. This second route may supplement this pathway. All membrane-localized enzymes are coloured dark green in the image. First, dihydroxyacetone phosphate (or glycerone phosphate) from glycolysis is used by the cytosolic enzyme glycerol-3-phosphate dehydrogenase [NAD(+)] to synthesize sn-glycerol 3-phosphate. Second, the mitochondrial outer membrane enzyme glycerol-3-phosphate acyltransferase esterifies an acyl-group to the sn-1 position of sn-glycerol 3-phosphate to form 1-acyl-sn-glycerol 3-phosphate (lysophosphatidic acid or LPA). Third, the enzyme 1-acyl-sn-glycerol-3-phosphate acyltransferase converts LPA into phosphatidic acid (PA or 1,2-diacyl-sn-glycerol 3-phosphate) by esterifying an acyl-group to the sn-2 position of the glycerol backbone. PA is then transferred to the inner mitochondrial membrane to continue cardiolipin synthesis. Fourth, magnesium-dependent phosphatidate cytidylyltransferase catalyzes the conversion of PA into CDP-diacylglycerol. Fifth, CDP-diacylglycerol--glycerol-3-phosphate 3-phosphatidyltransferase synthesizes phosphatidylglycerophosphate (PGP). Sixth, phosphatidylglycerophosphatase and protein-tyrosine phosphatase dephosphorylates PGP to form phosphatidylglycerol (PG). Last, cardiolipin synthase catalyzes the synthesis of cardiolipin by transferring a phosphatidyl group from a second CDP-diacylglycerol to PG. It requires a divalent metal cation cofactor. Newly synthesized cardiolipins undergo remodeling, a process carried out by the enzyme tafazzin. A mutated tafazzin gene disrupts this post-synthetic remodeling and causes Barth syndrome (BTHS), an X-linked human disease (PMID: 16973164). BTHS patients seem to lack acyl specificity and consequently, many potential cardiolipin species can exist (PMID: 16226238).

Steps:
1. NADH + Dihydroxyacetone phosphate + Hydrogen Ion => NAD + Glycerol 3-phosphate; catalysed by Glycerol-3-phosphate dehydrogenase [NAD(+)], cytoplasmic (GPD1)
2. Isotridecanoyl-CoA + Glycerol 3-phosphate => Coenzyme A + LPA(i-13:0/0:0); catalysed by Glycerol-3-phosphate acyltransferase 1, mitochondrial (GPAM)
3. LPA(i-13:0/0:0) + Isododecanoyl-CoA => Coenzyme A + PA(i-13:0/i-12:0); catalysed by 1-acyl-sn-glycerol-3-phosphate acyltransferase epsilon (AGPAT5)
4. Cytidine triphosphate + PA(i-13:0/i-12:0) => CDP-DG(i-13:0/i-12:0) + Pyrophosphate; catalysed by Phosphatidate cytidylyltransferase 2 (CDS2); EC 2.7.7.41
5. CDP-DG(i-13:0/i-12:0) + Glycerol 3-phosphate => Cytidine monophosphate + PGP(i-13:0/i-12:0); catalysed by CDP-diacylglycerol--glycerol-3-phosphate 3-phosphatidyltransferase, mitochondrial (PGS1); EC 2.7.8.5
6. Water + PGP(i-13:0/i-12:0) => PG(i-13:0/i-12:0) + Phosphate; catalysed by Phosphatidylglycerophosphatase and protein-tyrosine phosphatase 1 (PTPMT1)
7. CDP-DG(i-20:0/a-25:0) + PG(i-13:0/i-12:0) => Cytidine monophosphate + CL(i-13:0/i-12:0/i-20:0/a-25:0); catalysed by Cardiolipin synthase (CRLS1)

Linked pathways:
Glycolysis via Dihydroxyacetone phosphate

Proteins:
Phosphatidate cytidylyltransferase 2 (CDS2, O95674); Cardiolipin synthase (CRLS1, Q9UJA2); CDP-diacylglycerol--glycerol-3-phosphate 3-phosphatidyltransferase, mitochondrial (PGS1, Q32NB8); Glycerol-3-phosphate acyltransferase 1, mitochondrial (GPAM, Q9HCL2); Glycerol-3-phosphate dehydrogenase [NAD(+)], cytoplasmic (GPD1, P21695); Phosphatidylglycerophosphatase and protein-tyrosine phosphatase 1 (PTPMT1, Q8WUK0); 1-acyl-sn-glycerol-3-phosphate acyltransferase epsilon (AGPAT5, Q9NUQ2)

Metabolites:
CDP-DG(i-13:0/i-12:0); CDP-DG(i-20:0/a-25:0); CL(i-13:0/i-12:0/i-20:0/a-25:0); Coenzyme A; Cytidine monophosphate; Cytidine triphosphate; Dihydroxyacetone phosphate; Glycerol 3-phosphate; Hydrogen Ion; Isododecanoyl-CoA; Isotridecanoyl-CoA; LPA(i-13:0/0:0); NAD; NADH; PA(i-13:0/i-12:0); PG(i-13:0/i-12:0); PGP(i-13:0/i-12:0); Phosphate; Pyrophosphate; Water

References:
PMID 16678169, PMID 21173190, PMID 22409430, PMID 18238778, PMID 16460752, PMID 24549054, PMID 7772607, PMID 14702039, PMID 17974005